Path2Models BMID000000140275: Thiamine metabolism
Organism: Thiobacillus denitrificans (strain ATCC 25259)
11 reactions and 11 genes.
The model assigns no subsystems; reactions are grouped by the KEGG pathway of their KEGG reaction, so a group may be only a fragment of its pathway. Arrows are two-way because the pipeline did not curate directions.

1. glycine oxidase (MNXR17317_i), EC 1.4.3.19
   2-iminoacetate <=> glycine  (intracellular)
   Genes: Tbd_1866

2. L-cysteine:[ThiI] sulfurtransferase (MNXR48815_i), EC 2.8.1.7
   L-cysteine zwitterion + [Enzyme]-cysteine <=> L-alanine zwitterion + [Enzyme]-S-sulfanylcysteine  (intracellular)
   Genes: Tbd_1164

3. ATP:4-amino-2-methyl-5-phosphomethylpyrimidine phosphotransferase (MNXR55840_i), EC 2.7.4.7
   2-Methyl-4-amino-5-hydroxymethylpyrimidine diphosphate + ADP <=> ATP + 4-amino-2-methyl-5-phosphonatomethylpyrimidine(2-)  (intracellular)
   Genes: Tbd_2555 or MetaCyc_GHWG_2605_MONOMER

4. ATP:4-amino-5-hydroxymethyl-2-methylpyrimidine 5-phosphotransferase (MNXR2985_i), EC 2.7.1.49
   H(+) + ADP + 4-amino-2-methyl-5-phosphonatomethylpyrimidine(2-) <=> ATP + 4-amino-5-hydroxymethyl-2-methylpyrimidine  (intracellular)
   Genes: Tbd_2555 or MetaCyc_GHWG_2605_MONOMER

5. R03472 (MNXR15334_i)
   4-amino-5-hydroxymethyl-2-methylpyrimidine <=> 5-amino-1-(5-phosphonato-D-ribosyl)imidazol-3-ium  (intracellular)
   Genes: Tbd_2694

6. 2-methyl-4-amino-5-hydroxymethylpyrimidine-diphosphate:4-methyl-5-(2-phosphoethyl)-thiazole 2-methyl-4-aminopyridine-5-methenyltransferase (MNXR55960_i), EC 2.5.1.3
   H(+) + 2-Methyl-4-amino-5-hydroxymethylpyrimidine diphosphate + 4-methyl-5-(2-phosphonatooxyethyl)thiazole(2-) <=> diphosphate(3-) + thiamine(1+) monophosphate(2-)  (intracellular)
   Genes: Tbd_2556 or MetaCyc_GHWG_2606_MONOMER

7. ATP:thiamin-phosphate phosphotransferase (MNXR55959_i), EC 2.7.4.16
   ATP + thiamine(1+) monophosphate(2-) <=> ADP + Thiamine diphosphate  (intracellular)
   Genes: Tbd_2193 or MetaCyc_GHWG_2241_MONOMER

8. Thiamin diphosphate phosphohydrolase (MNXR55934_i), EC 3.6.1.15
   H2O + Thiamine diphosphate <=> H(+) + thiamine(1+) monophosphate(2-) + phosphate  (intracellular)
   Genes: Tbd_2193

9. 1-Deoxy-D-xylulose-5-phosphate pyruvate-lyase (carboxylating) (MNXR1819_i), EC 2.2.1.7
   H(+) + pyruvate + D-glyceraldehyde 3-phosphate <=> CO(2) + 1-deoxy-D-xylulose 5-phosphate(2-)  (intracellular)
   Genes: Tbd_0879 or MetaCyc_GHWG_901_MONOMER

10. ATP:4-methyl-5-(2-hydroxyethyl)-thiazole 2-phosphotransferase (MNXR2946_i), EC 2.7.1.50
   H(+) + ADP + 4-methyl-5-(2-phosphonatooxyethyl)thiazole(2-) <=> ATP + 5-(2-hydroxyethyl)-4-methylthiazole  (intracellular)
   Genes: MetaCyc_GHWG_2606_MONOMER

11. 2-(2-carboxy-4-methylthiazol-5-yl)ethyl phosphate isomerase (MNXR19154_i), EC 5.3.99.10
   2-(2-carboxy-4-methylthiazol-5-yl)ethyl phosphate <=> (R,Z)- 2-(2-carboxy-4-methylthiazol-5(2H)-ylidene)ethyl phosphate  (intracellular)

Genes: Tbd_2193, MetaCyc_GHWG_2241_MONOMER, Tbd_1866, Tbd_1164, Tbd_2694, Tbd_2555, MetaCyc_GHWG_2605_MONOMER, Tbd_2556, MetaCyc_GHWG_2606_MONOMER, Tbd_0879, MetaCyc_GHWG_901_MONOMER